SRR9274917.asm1 (Gibbons-Lab/2021_microbiome_course_data): Phosphate and sulfur
Organism: an organism or community that the file does not name
3 reactions.
The model file names no subsystems; reactions are grouped by the subsystem or pathway that their identifiers have in BiGG, VMH, KEGG or MetaCyc, so a group may be only a fragment of its pathway.

1. FMN dependent monooxygenase  hexanesulfonate
   Flavin mononucleotide reduced C17H21N4O9P + Hexanesulfonate + O2 -> FMN C17H19N4O9P + H2O + H+ + Hexanal + Sulfite  (cytosol)

2. Sulfite reductase  NADPH2, EC 1.8.1.2
   3 H2O + Hydrogen sulfide + 3 Nicotinamide adenine dinucleotide phosphate <-> 5 H+ + 3 Nicotinamide adenine dinucleotide phosphate - reduced + Sulfite  (cytosol)

3. FMN dependent monooxygenase  taurine
   Flavin mononucleotide reduced C17H21N4O9P + O2 + Taurine -> Aminoacetaldehyde C2H5NO + FMN C17H19N4O9P + H2O + H+ + Sulfite  (cytosol)